De Novo Triacylglycerol Biosynthesis TG(14:0/16:0/18:1(9Z)) (SMP0095746, PW096769)

Organism: Drosophila melanogaster
Category: Metabolic

Steps:
1. NADH + Dihydroxyacetone phosphate + Hydrogen Ion => NAD + Glycerol 3-phosphate; catalyst: Glycerol-3-phosphate dehydrogenase [NAD(+)], cytoplasmic (Gpdh)
2. Tetradecanoyl-CoA + Glycerol 3-phosphate => Coenzyme A + LPA(14:0/0:0); catalyst: BcDNA.GH07066 (mino)
3. Transport: LPA(14:0/0:0) [Mitochondrial Outer Membrane] => LPA(14:0/0:0) [Endoplasmic Reticulum Membrane]
4. Palmityl-CoA + LPA(14:0/0:0) => Coenzyme A + PA(14:0/16:0); catalyst: 1-acyl-sn-glycerol-3-phosphate acyltransferase (Agpat1)
5. Water + PA(14:0/16:0) => DG(14:0/16:0/0:0) + Phosphate; catalyst: Phosphatidate phosphatase (wun)
6. Oleoyl-CoA + DG(14:0/16:0/0:0) => Coenzyme A + TG(14:0/16:0/18:1(9Z)); catalyst: O-acyltransferase (CG8112)

Linked pathways:
Glycolysis via Dihydroxyacetone phosphate

Proteins:
Putative phosphatidate phosphatase (wun, Q9V576); BcDNA.GH07066 (mino, Q9Y137); O-acyltransferase (CG8112, Q8MYW9); 1-acyl-sn-glycerol-3-phosphate acyltransferase (Agpat1, Q9VYJ4); Glycerol-3-phosphate dehydrogenase [NAD(+)], cytoplasmic (Gpdh, Q9VML0)

Metabolites:
Coenzyme A; DG(14:0/16:0/0:0); Dihydroxyacetone phosphate; Glycerol 3-phosphate; Hydrogen Ion; LPA(14:0/0:0); NAD; NADH; Oleoyl-CoA; PA(14:0/16:0); Palmityl-CoA; Phosphate; TG(14:0/16:0/18:1(9Z)); Tetradecanoyl-CoA; Water

Description:
A triglyceride (TG, triacylglycerol, TAG, or triacylglyceride) is an ester derived from glycerol and three fatty acids. Triglycerides are the main constituents of body fat in humans and other animals, as well as vegetable fat (Wikipedia). De novo biosynthesis of triglycerides is also known as the phosphatidic acid pathway. All membrane-localized enzymes are coloured dark green in the image. First, dihydroxyacetone phosphate (or glycerone phosphate) from glycolysis is used by the cytoplasmic enzyme glycerol-3-phosphate dehydrogenase [NAD(+)] to synthesize sn-glycerol 3-phosphate. Second, the mitochondrial outer membrane enzyme glycerol-3-phosphate acyltransferase esterifies an acyl-group to the sn-1 position of sn-glycerol 3-phosphate to form 1-acyl-sn-glycerol 3-phosphate (lysophosphatidic acid or LPA). The next three steps are localized to the endoplasmic reticulum membrane. The enzyme 1-acyl-sn-glycerol-3-phosphate acyltransferase converts LPA into phosphatidic acid (1,2-diacyl-sn-glycerol 3-phosphate) by esterifying an acyl-group to the sn-2 position of the glycerol backbone. Next, phosphatidate phosphatase catalyzes the conversion of phosphatidic acid into diacylglycerol. Last, the enzyme diacylglycerol O-acyltransferase synthesizes triacylglycerol from diacylglycerol and a fatty acyl-CoA.